Pantothenate and CoA biosynthesis in Latilactobacillus curvatus
Subsystem of Latilactobacillus_curvatus_ELA214061__testmultiplegenomes.RAST.fbamodel (TheMEMOLab/SalmonMicrobialGenomeAtlas_SMGA), a genome-scale metabolic model of Latilactobacillus curvatus. It holds 9 reactions and 6 genes.
The model file names no subsystems; reactions are grouped by the subsystem or pathway that their identifiers have in BiGG, VMH, KEGG or MetaCyc, so a group may be only a fragment of its pathway.

1. CoA:apo-[acyl-carrier-protein] pantetheinephosphotransferase, EC 2.7.8.-, 2.7.8.7
   CoA + apo-ACP <=> Adenosine 3-5-bisphosphate + ACP  (cytosol_0)
   Genes: Latilactobacillus_curvatus_ELA214061__testmultiplegenomes.RAST.CDS.485

2. ATP:pantothenate 4'-phosphotransferase, EC 2.7.1.33
   ATP + PAN => ADP + H+ + 4-phosphopantothenate  (cytosol_0)
   Genes: Latilactobacillus_curvatus_ELA214061__testmultiplegenomes.RAST.CDS.1380

3. 4 Phosphopantothenate L cysteine ligase, EC 6.3.2.5
   CTP + L-Cysteine + 4-phosphopantothenate => PPi + CMP + 2 H+ + (R)-4'-Phosphopantothenoyl-L-cysteine  (cytosol_0)
   Genes: Latilactobacillus_curvatus_ELA214061__testmultiplegenomes.RAST.CDS.143

4. N-[(R)-4'-Phosphopantothenoyl]-L-cysteine carboxy-lyase, EC 4.1.1.36
   H+ + (R)-4'-Phosphopantothenoyl-L-cysteine => CO2 + Phosphopantetheine  (cytosol_0)
   Genes: Latilactobacillus_curvatus_ELA214061__testmultiplegenomes.RAST.CDS.143

5. ATP:pantetheine-4'-phosphate adenylyltransferase, EC 2.7.7.3
   ATP + Phosphopantetheine => PPi + Dephospho-CoA  (cytosol_0)
   Genes: Latilactobacillus_curvatus_ELA214061__testmultiplegenomes.RAST.CDS.907

6. ATP:dephospho-CoA 3'-phosphotransferase, EC 2.7.1.24
   ATP + Dephospho-CoA => ADP + CoA + H+  (cytosol_0)
   Genes: Latilactobacillus_curvatus_ELA214061__testmultiplegenomes.RAST.CDS.507

7. 4 Phosphopantothenate L cysteine ligase, EC 6.3.2.5, 6.3.2.51
   ATP + L-Cysteine + 4-phosphopantothenate => PPi + AMP + 2 H+ + (R)-4'-Phosphopantothenoyl-L-cysteine  (cytosol_0)
   Genes: Latilactobacillus_curvatus_ELA214061__testmultiplegenomes.RAST.CDS.143

8. Pantoate NADP plus 2 oxidoreductase, EC 1.1.1.169
   NADP + Pantoate <=> NADPH + H+ + 2-Dehydropantoate  (cytosol_0)
   Genes: Latilactobacillus_curvatus_ELA214061__testmultiplegenomes.RAST.CDS.1630

9. ATP:pantothenate 4'-phosphotransferase, EC 2.7.1.33, 2.7.1.34
   ATP + Pantetheine => ADP + H+ + Phosphopantetheine  (cytosol_0)
   Genes: Latilactobacillus_curvatus_ELA214061__testmultiplegenomes.RAST.CDS.1380

Genes: Latilactobacillus_curvatus_ELA214061__testmultiplegenomes.RAST.CDS.143, Latilactobacillus_curvatus_ELA214061__testmultiplegenomes.RAST.CDS.507, Latilactobacillus_curvatus_ELA214061__testmultiplegenomes.RAST.CDS.907, Latilactobacillus_curvatus_ELA214061__testmultiplegenomes.RAST.CDS.485, Latilactobacillus_curvatus_ELA214061__testmultiplegenomes.RAST.CDS.1380, Latilactobacillus_curvatus_ELA214061__testmultiplegenomes.RAST.CDS.1630